One subsystem of ModelinRefCondition_allSinks (SystemsBioinformatics/cbmpy), a genome-scale metabolic model of an organism or community that the file does not name: 11 reactions.
The model file names no subsystems; reactions are grouped by the subsystem or pathway that their identifiers have in BiGG, VMH, KEGG or MetaCyc, so a group may be only a fragment of its pathway.

1. Mehler reaction, EC 1.6.3.2
   H+ + 0.5 O2 + NADPH => H2O + NADP+  (cytosol)

2. photosystem I (ferrocytochrome)
   2 Ferrocytochrome c6 [thylakoid lumen] + 2 Oxidized ferredoxin [cytosol] + 2 Photon [cytosol] => 2 Ferricytochrome c6 [thylakoid lumen] + 2 Reduced ferredoxin [cytosol]

3. ferredoxin---NADP+ reductase, EC 1.18.1.2
   H+ + NADP+ + 2 Reduced ferredoxin <=> NADPH + 2 Oxidized ferredoxin  (cytosol)

4. photosystem I (plastocyanin)
   2 Plastocyanin(Cu+) [thylakoid lumen] + 2 Oxidized ferredoxin [cytosol] + 2 Photon [cytosol] => 2 Plastocyanin(Cu2+) [thylakoid lumen] + 2 Reduced ferredoxin [cytosol]

5. Cyclic Electron Flow
   2 H+ [cytosol] + Plastoquinone [thylakoid lumen] + 2 Reduced ferredoxin [cytosol] => Plastoquinol [thylakoid lumen] + 2 Oxidized ferredoxin [cytosol]

6. cytochrome oxidase bd (plastocianine-8_ 2 protons) (lumen)
   Plastoquinol + 0.5 O2 => Plastoquinone + H2O  (thylakoid lumen)

7. photosystem II
   2 H+ [cytosol] + Plastoquinone [thylakoid lumen] + H2O [thylakoid lumen] + 2 Photon [cytosol] => 2 H+ [thylakoid lumen] + Plastoquinol [thylakoid lumen] + 0.5 O2 [thylakoid lumen]

8. cytochrome b6/f complex
   2 H+ [cytosol] + Plastoquinol [thylakoid lumen] + 2 Plastocyanin(Cu2+) [thylakoid lumen] => 4 H+ [thylakoid lumen] + Plastoquinone [thylakoid lumen] + 2 Plastocyanin(Cu+) [thylakoid lumen]

9. cytochrome c oxidase, synechocystis (2 protons)
   4 H+ [cytosol] + 2 Plastocyanin(Cu+) [thylakoid lumen] + 0.5 O2 [thylakoid lumen] => 2 H+ [thylakoid lumen] + 2 Plastocyanin(Cu2+) [thylakoid lumen] + H2O [thylakoid lumen]

10. cytochrome b6/f complex
   2 H+ [cytosol] + 2 Ferricytochrome c6 [thylakoid lumen] + Plastoquinol [thylakoid lumen] => 4 H+ [thylakoid lumen] + 2 Ferrocytochrome c6 [thylakoid lumen] + Plastoquinone [thylakoid lumen]

11. cytochrome c oxidase, synechocystis (2 protons)
   4 H+ [cytosol] + 2 Ferrocytochrome c6 [thylakoid lumen] + 0.5 O2 [thylakoid lumen] => 2 H+ [thylakoid lumen] + 2 Ferricytochrome c6 [thylakoid lumen] + H2O [thylakoid lumen]

Subsystem: Photosynthesis